Pantothenate and CoA biosynthesis in Lactiplantibacillus plantarum
Subsystem of Lactobacillus plantarum strain RI-139 (Tjmoutinho/Lactobacillus), a genome-scale metabolic model of Lactiplantibacillus plantarum. It holds 11 reactions and 7 genes.
The model file names no subsystems; reactions are grouped by the subsystem or pathway that their identifiers have in BiGG, VMH, KEGG or MetaCyc, so a group may be only a fragment of its pathway.

reaction | equation | compartment | EC | gene rule | PMID
ATP:pantothenate 4'-phosphotransferase | ATP + PAN <-> ADP + H+ + 4-phosphopantothenate | cytosol | 2.7.1.33 | 1590_._377_._peg_._3254 or 1590_._377_._peg_._3254 | -
(R)-4'-Phosphopantothenate:L-cysteine ligase | CTP + L-Cysteine + 4-phosphopantothenate -> PPi + CMP + 2 H+ + (R)-4'-Phosphopantothenoyl-L-cysteine | cytosol | 6.3.2.5 | 1590_._377_._peg_._2442 | -
ATP:pantothenate 4'-phosphotransferase | ATP + N-Pantothenoylcysteine <-> ADP + H+ + (R)-4'-Phosphopantothenoyl-L-cysteine | cytosol | 2.7.1.33 | 1590_._377_._peg_._3254 | -
N-[(R)-4'-Phosphopantothenoyl]-L-cysteine carboxy-lyase | H+ + (R)-4'-Phosphopantothenoyl-L-cysteine -> CO2 + Phosphopantetheine | cytosol | 4.1.1.36 | 1590_._377_._peg_._2442 and 1590_._377_._peg_._2442 | -
ATP:pantetheine-4'-phosphate adenylyltransferase | ATP + Phosphopantetheine <-> PPi + Dephospho-CoA | cytosol | 2.7.7.3 | 1590_._377_._peg_._244 | -
ATP:dephospho-CoA 3'-phosphotransferase | ATP + Dephospho-CoA -> ADP + CoA + H+ | cytosol | 2.7.1.24 | 1590_._377_._peg_._2535 | -
ATP:pantothenate 4'-phosphotransferase | ATP + Pantetheine <-> ADP + H+ + Phosphopantetheine | cytosol | 2.7.1.33, 2.7.1.34 | 1590_._377_._peg_._3254 | -
(R)-4'-Phosphopantothenate:L-cysteine ligase | ATP + L-Cysteine + 4-phosphopantothenate -> PPi + AMP + 2 H+ + (R)-4'-Phosphopantothenoyl-L-cysteine | cytosol | 6.3.2.5, 6.3.2.51 | 1590_._377_._peg_._2442 | -
(R)-Pantoate:NADP+ 2-oxidoreductase | NADP + Pantoate <-> NADPH + H+ + 2-Dehydropantoate | cytosol | 1.1.1.169 | (1590_._377_._peg_._341 or 1590_._377_._peg_._594) or (1590_._377_._peg_._341 or 1590_._377_._peg_._594) | -
5,10-Methylenetetrahydrofolate:3-methyl-2-oxobutanoate hydroxymethyltransferase | H2O + 3-Methyl-2-oxobutanoate + 5-10-Methylenetetrahydrofolate <-> Tetrahydrofolate + 2-Dehydropantoate | cytosol | 2.1.2.11 | 1590_._377_._peg_._1450 | -
CoA:apo-[acyl-carrier-protein] pantetheinephosphotransferase | CoA + apo-ACP -> Adenosine 3-5-bisphosphate + ACP | cytosol | 2.7.8.-, 2.7.8.7 | - | -